# Cardiolipin Biosynthesis CL(13:0/13:0/i-13:0/i-18:0) (SMP0225343, PW227037)

Organism: Homo sapiens
Category: Metabolite Pathway / Metabolic

## Summary
Cardiolipin (CL) is an important component of the inner mitochondrial membrane where it constitutes about 20% of the total lipid composition. It is essential for the optimal function of numerous enzymes that are involved in mitochondrial energy metabolism (Wikipedia). Cardiolipin biosynthesis occurs mainly in the mitochondria, but there also exists an alternative synthesis route for CDP-diacylglycerol that takes place in the endoplasmic reticulum. This second route may supplement this pathway. All membrane-localized enzymes are coloured dark green in the image. First, dihydroxyacetone phosphate (or glycerone phosphate) from glycolysis is used by the cytosolic enzyme glycerol-3-phosphate dehydrogenase [NAD(+)] to synthesize sn-glycerol 3-phosphate. Second, the mitochondrial outer membrane enzyme glycerol-3-phosphate acyltransferase esterifies an acyl-group to the sn-1 position of sn-glycerol 3-phosphate to form 1-acyl-sn-glycerol 3-phosphate (lysophosphatidic acid or LPA). Third, the enzyme 1-acyl-sn-glycerol-3-phosphate acyltransferase converts LPA into phosphatidic acid (PA or 1,2-diacyl-sn-glycerol 3-phosphate) by esterifying an acyl-group to the sn-2 position of the glycerol backbone. PA is then transferred to the inner mitochondrial membrane to continue cardiolipin synthesis. Fourth, magnesium-dependent phosphatidate cytidylyltransferase catalyzes the conversion of PA into CDP-diacylglycerol. Fifth, CDP-diacylglycerol--glycerol-3-phosphate 3-phosphatidyltransferase synthesizes phosphatidylglycerophosphate (PGP). Sixth, phosphatidylglycerophosphatase and protein-tyrosine phosphatase dephosphorylates PGP to form phosphatidylglycerol (PG). Last, cardiolipin synthase catalyzes the synthesis of cardiolipin by transferring a phosphatidyl group from a second CDP-diacylglycerol to PG. It requires a divalent metal cation cofactor.

## Proteins
Glycerol-3-phosphate dehydrogenase [NAD(+)], cytoplasmic (GPD1, P21695); 1-Acyl-sn-glycerol-3-phosphate acyltransferase epsilon (AGPAT5, Q9NUQ2); Phosphatidate cytidylyltransferase 2 (CDS2, O95674); CDP-diacylglycerol--glycerol-3-phosphate 3-phosphatidyltransferase, mitochondrial (PGS1, Q32NB8); Phosphatidylglycerophosphatase and protein-tyrosine phosphatase 1 (PTPMT1, Q8WUK0); Cardiolipin synthase (CRLS1, Q9UJA2); Glycerol-3-phosphate acyltransferase

## Genes in the diagram
GPAM

## Metabolites
CDP-DG(i-13:0/i-18:0); Coenzyme A; Cytidine monophosphate; Cytidine triphosphate; Dihydroxyacetone phosphate; Glycerol 3-phosphate; Hydrogen Ion; NAD; NADH; PG(16:0/16:0); Phosphate; Pyrophosphate; Tridecanoyl-CoA; Water

## Reactions among these elements
1. Dihydroxyacetone phosphate + NADH => Glycerol 3-phosphate + NAD; enzyme: Glycerol-3-phosphate dehydrogenase [NAD(+)], cytoplasmic (GPD1)

## References
PMID 16678169, PMID 21173190, PMID 22409430, PMID 16460752, PMID 24549054, PMID 7772607, PMID 14702039, PMID 17974005